SRR9274680.asm1 (Gibbons-Lab/2021_microbiome_course_data): Valine, leucine, and isoleucine metabolism
Organism: an organism or community that the file does not name
20 reactions and 16 genes.
The model file names no subsystems; reactions are grouped by the subsystem or pathway that their identifiers have in BiGG, VMH, KEGG or MetaCyc, so a group may be only a fragment of its pathway.

- (S)-3-Hydroxyisobutyryl-CoA + H2O → 3-Hydroxy-2-methylpropanoate + CoA + H+ in the cytosol. 3-hydroxyisobutyryl-CoA hydrolase (EC 3.1.2.4), no gene assigned. MetaNetX MNXR137943.
- 2 Isobutyryl-CoA + O2 → 2 2-Methylprop-2-enoyl-CoA + 2 H2O in the cytosol. Acyl CoA dehydrogenase  isobutyryl CoA (EC 1.3.99.2), no gene assigned. MetaNetX MNXR95362.
- (R)-2,3-Dihydroxy-3-methylbutanoate → 3-Methyl-2-oxobutanoate + H2O in the cytosol. Dihydroxy-acid dehydratase (2,3-dihydroxy-3-methylbutanoate) (EC 4.2.1.9), encoded by k141_18_110. Rhea 24809, 24810; KEGG R04441; MetaNetX MNXR97358.
- 3-Methyl-2-oxobutanoate + Acetyl-CoA + H2O → 3-Carboxy-3-hydroxy-4-methylpentanoate + CoA + H+ in the cytosol. 2-isopropylmalate synthase (EC 2.3.3.13), encoded by k141_64_33. Rhea 21524, 21525; KEGG R01213; MetaNetX MNXR100879.
- 2-Isopropylmaleate + H2O ⇌ 3-Carboxy-3-hydroxy-4-methylpentanoate in the cytosol. 2-isopropylmalate hydratase (EC 4.2.1.33), encoded by k141_20_29 or k141_20_30 or (k141_20_29 and k141_20_30). Rhea 16293, 16294; KEGG R03968; MetaNetX MNXR100826.
- 2-Oxoglutarate + L-Valine ⇌ 3-Methyl-2-oxobutanoate + L-Glutamate in the cytosol. Valine transaminase (EC 2.6.1.42, 2.6.1.6), encoded by k141_32_82. Rhea 24813, 24814; KEGG R01214; MetaNetX MNXR96230.
- 3-Methyl-2-oxobutanoate + L-Alanine ⇌ Pyruvate + L-Valine in the cytosol. Valine-pyruvate aminotransferase (EC 2.6.1.66), encoded by k141_11_45 or k141_41_43. Rhea 22912, 22913; KEGG R01215; MetaNetX MNXR105217.
- 2-Oxobutanoate + H+ + Pyruvate → (S)-2-Aceto-2-hydroxybutanoate + CO2 in the cytosol. 2-aceto-2-hydroxybutanoate synthase (EC 2.2.1.6), encoded by k141_41_197 or k141_41_198 or (k141_41_197 and k141_41_198). Rhea 27654, 27655; KEGG R08648; MetaNetX MNXR95260.
- (S)-2-Aceto-2-hydroxybutanoate + H+ + NADPH ⇌ (R)-2,3-Dihydroxy-3-methylpentanoate + NADP+ in the cytosol. Ketol-acid reductoisomerase (2-Acetolactate) (EC 1.1.1.86), encoded by k141_64_72 or k141_64_73. Rhea 13493, 13494; MetaNetX MNXR100902.
- (R)-2,3-Dihydroxy-3-methylpentanoate → (S)-3-Methyl-2-oxopentanoate + H2O in the cytosol. Dihydroxy-acid dehydratase (2,3-dihydroxy-3-methylpentanoate) (EC 4.2.1.9), encoded by k141_18_110. Rhea 27694, 27695; KEGG R05070; MetaNetX MNXR97359.
- 2-Oxoglutarate + L-Isoleucine ⇌ (S)-3-Methyl-2-oxopentanoate + L-Glutamate in the cytosol. Isoleucine transaminase (EC 2.6.1.42), encoded by k141_32_82. Rhea 24801, 24802; KEGG R02199; MetaNetX MNXR96228.
- 2-Oxoglutarate + L-Leucine ⇌ 4-Methyl-2-oxopentanoate + L-Glutamate in the cytosol. Leucine transaminase (EC 2.6.1.42, 2.6.1.6, 2.6.1.67), encoded by k141_32_82. Rhea 18321, 18322; KEGG R01090; MetaNetX MNXR96229.
- H+ + 2 Pyruvate → (S)-2-Acetolactate + CO2 in the cytosol. Acetolactate synthase (EC 2.2.1.6), encoded by k141_41_197 or k141_41_198 or (k141_41_197 and k141_41_198). Rhea 25249, 25250; KEGG R00226; MetaNetX MNXR95271.
- (R)-2,3-Dihydroxy-3-methylbutanoate + NADP+ ⇌ (S)-2-Acetolactate + H+ + NADPH in the cytosol. Ketol-acid reductoisomerase (2,3-dihydroxy-3-methylbutanoate) (EC 1.1.1.383, 1.1.1.86), encoded by k141_64_72 or k141_64_73. Rhea 22068, 22069; KEGG R04439; MetaNetX MNXR97523.
- 2 methylbutyraldehyde + NADH ⇌ H+ + Isobutanol + NAD+ in the cytosol. IBHH, encoded by k141_65_110 or k141_65_17.
- 3-Carboxy-2-hydroxy-4-methylpentanoate + NAD+ → 3-Carboxy-4-methyl-2-oxopentanoate + H+ + NADH in the cytosol. 3-isopropylmalate dehydrogenase (EC 1.1.1.85), encoded by k141_41_122. Rhea 10892, 10893; KEGG R04426; MetaNetX MNXR100878.
- 3-Carboxy-4-methyl-2-oxopentanoate + H+ → 4-Methyl-2-oxopentanoate + CO2 in the cytosol. 2-Oxo-4-methyl-3-carboxypentanoate decarboxylation (EC 1.1.1.85), encoded by k141_41_122 (can also be spontaneous). Rhea 25078, 25079; KEGG R01652; MetaNetX MNXR102180.
- 3-Carboxy-2-hydroxy-4-methylpentanoate ⇌ 2-Isopropylmaleate + H2O in the cytosol. 3-isopropylmalate dehydratase (EC 4.2.1.33), encoded by k141_20_29 or k141_20_30 or (k141_20_29 and k141_20_30). Rhea 10676, 10677; KEGG R04001; MetaNetX MNXR100827.
- L-Threonine → 2-Oxobutanoate + Ammonium in the cytosol. L-threonine deaminase (EC 4.3.1.19), encoded by k141_41_197 or k141_41_198 or k141_49_14 or k141_62_8. Rhea 22108, 22109; KEGG R00996; MetaNetX MNXR104714.
- 2-Oxobutanoate + Hydroxy ethyl Thiamin diphosphate → (S)-2-Aceto-2-hydroxybutanoate + Thiamine diphosphate in the cytosol. Isoleucine biosynthesi step i, encoded by k141_41_197 or (k141_41_197 and k141_41_198). MetaNetX MNXR105294.